One subsystem of blankName (kaist-sbml/BtaSBML2964), a genome-scale metabolic model of Homo sapiens: 57 reactions and 3 genes.

1. Acetyl-CoA:carnitine O-acetyltransferase, EC 2.3.1.21
   CoA + O-acetylcarnitine ⇌ acetyl-CoA + L-carnitine  (cytosol)
   Genes: CPT1A or CPT1C or CPT1B
   Evidence: PMID 14598172, 2351134, 6361812, 8132483

2. MAR00159, EC 2.3.1.21
   butyryl-CoA + L-carnitine ⇌ CoA + O-butanoylcarnitine  (cytosol)
   Genes: CPT1A or CPT1C or CPT1B
   Evidence: PMID 12133002, 4475632, 5810070

3. MAR02594, EC 2.3.1.21
   CoA + O-propanoylcarnitine ⇌ L-carnitine + propanoyl-CoA  (cytosol)
   Genes: CPT1A or CPT1C or CPT1B
   Evidence: PMID 12133002, 4475632, 5810070

4. palmitoyl-CoA:L-carnitine O-palmitoyltransferase, EC 2.3.1.21
   CoA + malonyl-carnitin ⇌ L-carnitine + malonyl-CoA  (cytosol)
   Genes: CPT1A or CPT1C or CPT1B
   Evidence: PMID 1735445, 1988962, 2355017, 6361812, 7892212

5. MAR02602, EC 2.3.1.21
   CoA + dodecanoylcarnitine ⇌ lauroyl-CoA + L-carnitine  (cytosol)
   Genes: CPT1A or CPT1C or CPT1B

6. MAR02605, EC 2.3.1.21
   CoA + tridecanoylcarnitine ⇌ L-carnitine + tridecanoyl-CoA  (cytosol)
   Genes: CPT1A or CPT1C or CPT1B

7. MAR02608, EC 2.3.1.21
   CoA + tetradecanoylcarnitine ⇌ L-carnitine + myristoyl-CoA  (cytosol)
   Genes: CPT1A or CPT1C or CPT1B

8. MAR02611, EC 2.3.1.21
   (9E)-tetradecenoyl-CoA + L-carnitine ⇌ CoA + tetradecenoylcarnitine(5)  (cytosol)
   Genes: CPT1A or CPT1C or CPT1B

9. MAR02614, EC 2.3.1.21
   (7Z)-tetradecenoyl-CoA + L-carnitine ⇌ CoA + tetradecenoylcarnitine(7)  (cytosol)
   Genes: CPT1A or CPT1C or CPT1B

10. MAR02620, EC 2.3.1.21
   5-tetradecenoyl-CoA + L-carnitine ⇌ CoA + tetradecenoylcarnitine(9)  (cytosol)
   Genes: CPT1A or CPT1C or CPT1B

11. MAR02623, EC 2.3.1.21
   CoA + pentadecanoylcarnitine ⇌ L-carnitine + pentadecanoyl-CoA  (cytosol)
   Genes: CPT1A or CPT1C or CPT1B

12. palmitoyl-CoA:L-carnitine O-palmitoyltransferase, EC 2.3.1.21
   CoA + L-palmitoylcarnitine ⇌ L-carnitine + palmitoyl-CoA  (cytosol)
   Genes: CPT1A or CPT1C or CPT1B
   Evidence: PMID 1735445, 1988962, 2355017, 6361812, 7892212, 14517221, 9691089, 11790793, 14711372, 11356169, 9344464

13. MAR02633, EC 2.3.1.21
   7-hexadecenoyl-CoA + L-carnitine ⇌ CoA + hexadecenoylcarnitine(9)  (cytosol)
   Genes: CPT1A or CPT1C or CPT1B

14. palmitoyl-CoA:L-carnitine O-palmitoyltransferase, EC 2.3.1.21
   CoA + palmitoleoyl-carnitine ⇌ L-carnitine + palmitoleoyl-CoA  (cytosol)
   Genes: CPT1A or CPT1C or CPT1B
   Evidence: PMID 1735445, 1988962, 2355017, 6361812, 7892212

15. MAR02642, EC 2.3.1.21
   CoA + heptadecanoylcarnitine ⇌ heptadecanoyl-CoA + L-carnitine  (cytosol)
   Genes: CPT1A or CPT1C or CPT1B

16. MAR02648, EC 2.3.1.21
   (10Z)-heptadecenoyl-CoA + L-carnitine ⇌ CoA + heptadecenoylcarnitine(7)  (cytosol)
   Genes: CPT1A or CPT1C or CPT1B

17. MAR02651, EC 2.3.1.21
   9-heptadecenoyl-CoA + L-carnitine ⇌ CoA + heptadecenoylcarnitine(8)  (cytosol)
   Genes: CPT1A or CPT1C or CPT1B

18. MAR02654, EC 2.3.1.21
   CoA + stearoylcarnitine ⇌ L-carnitine + stearoyl-CoA  (cytosol)
   Genes: CPT1A or CPT1C or CPT1B

19. MAR02657, EC 2.3.1.21
   (13Z)-octadecenoyl-CoA + L-carnitine ⇌ CoA + octadecenoylcarnitine(5)  (cytosol)
   Genes: CPT1A or CPT1C or CPT1B

20. MAR02660, EC 2.3.1.21
   CoA + octadecenoylcarnitine(7) ⇌ cis-vaccenoyl-CoA + L-carnitine  (cytosol)
   Genes: CPT1A or CPT1C or CPT1B

21. MAR02663, EC 2.3.1.21
   CoA + L-oleoylcarnitine ⇌ L-carnitine + oleoyl-CoA  (cytosol)
   Genes: CPT1A or CPT1C or CPT1B
   Evidence: PMID 1735445, 1988962, 2355017, 6361812, 7892212

22. MAR02666, EC 2.3.1.21
   (9E)-octadecenoyl-CoA + L-carnitine ⇌ (9E)-octadecenoylcarnitine + CoA  (cytosol)
   Genes: CPT1A or CPT1C or CPT1B

23. MAR02669, EC 2.3.1.21
   (7Z)-octadecenoyl-CoA + L-carnitine ⇌ CoA + octadecenoylcarnitine(11)  (cytosol)
   Genes: CPT1A or CPT1C or CPT1B

24. MAR02672, EC 2.3.1.21
   (6Z,9Z)-octadecadienoyl-CoA + L-carnitine ⇌ (6Z,9Z)-octadecadienoylcarnitine + CoA  (cytosol)
   Genes: CPT1A or CPT1C or CPT1B

25. MAR02675, EC 2.3.1.21
   CoA + nonadecanoylcarnitine ⇌ L-carnitine + nonadecanoyl-CoA  (cytosol)
   Genes: CPT1A or CPT1C or CPT1B

26. MAR02678, EC 2.3.1.21
   CoA + eicosanoylcarnitine ⇌ eicosanoyl-CoA + L-carnitine  (cytosol)
   Genes: CPT1A or CPT1C or CPT1B

27. MAR02681, EC 2.3.1.21
   (13Z)-eicosenoyl-CoA + L-carnitine ⇌ CoA + eicosenoylcarnitine(7)  (cytosol)
   Genes: CPT1A or CPT1C or CPT1B

28. MAR02684, EC 2.3.1.21
   (11Z)-eicosenoyl-CoA + L-carnitine ⇌ CoA + eicosenoylcarnitine(9)  (cytosol)
   Genes: CPT1A or CPT1C or CPT1B

29. MAR02687, EC 2.3.1.21
   9-eicosenoyl-CoA + L-carnitine ⇌ CoA + eicosenoylcarnitine(11)  (cytosol)
   Genes: CPT1A or CPT1C or CPT1B

30. MAR02690, EC 2.3.1.21
   (8Z,11Z)-eicosadienoyl-CoA + L-carnitine ⇌ (8Z,11Z)-eicosadienoylcarnitine + CoA  (cytosol)
   Genes: CPT1A or CPT1C or CPT1B

31. MAR02693, EC 2.3.1.21
   (5Z,8Z,11Z)-eicosatrienoyl-CoA + L-carnitine ⇌ (5Z,8Z,11Z)-eicosatrienoylcarnitine + CoA  (cytosol)
   Genes: CPT1A or CPT1C or CPT1B

32. MAR02699, EC 2.3.1.21
   CoA + heneicosanoylcarnitine ⇌ heneicosanoyl-CoA + L-carnitine  (cytosol)
   Genes: CPT1A or CPT1C or CPT1B

33. MAR02702, EC 2.3.1.21
   CoA + docosanoylcarnitine ⇌ docosanoyl-CoA + L-carnitine  (cytosol)
   Genes: CPT1A or CPT1C or CPT1B

34. MAR02705, EC 2.3.1.21
   (13Z)-docosenoyl-CoA + L-carnitine ⇌ CoA + docosenoylcarnitine  (cytosol)
   Genes: CPT1A or CPT1C or CPT1B

35. MAR02708, EC 2.3.1.21
   (11Z)-docosenoyl-CoA + L-carnitine ⇌ CoA + docosenoylcarnitine(11)  (cytosol)
   Genes: CPT1A or CPT1C or CPT1B

36. MAR02711, EC 2.3.1.21
   CoA + octadecatrienoylcarnitine ⇌ L-carnitine + linolenoyl-CoA  (cytosol)
   Genes: CPT1A or CPT1C or CPT1B

37. MAR02714, EC 2.3.1.21
   (6Z,9Z,12Z,15Z)-octadecatetraenoyl-CoA + L-carnitine ⇌ (6Z,9Z,12Z,15Z)-octadecatetraenoylcarnitine + CoA  (cytosol)
   Genes: CPT1A or CPT1C or CPT1B

38. MAR02717, EC 2.3.1.21
   (8Z,11Z,14Z,17Z)-eicosatetraenoyl-CoA + L-carnitine ⇌ (8Z,11Z,14Z,17Z)-eicosatetraenoylcarnitine + CoA  (cytosol)
   Genes: CPT1A or CPT1C or CPT1B

39. MAR02720, EC 2.3.1.21
   (5Z,8Z,11Z,14Z,17Z)-eicosapentaenoyl-CoA + L-carnitine ⇌ (5Z,8Z,11Z,14Z,17Z)-eicosapentaenoylcarnitine + CoA  (cytosol)
   Genes: CPT1A or CPT1C or CPT1B

40. MAR02726, EC 2.3.1.21
   (7Z,10Z,13Z,16Z,19Z)-docosapentaenoyl-CoA + L-carnitine ⇌ (7Z,10Z,13Z,16Z,19Z)-docosapentaenoylcarnitine + CoA  (cytosol)
   Genes: CPT1A or CPT1C or CPT1B

41. MAR02730, EC 2.3.1.21
   (4Z,7Z,10Z,13Z,16Z,19Z)-docosahexaenoyl-CoA + L-carnitine ⇌ CoA + docosahexaenoylcarnitine  (cytosol)
   Genes: CPT1A or CPT1C or CPT1B

42. MAR02733, EC 2.3.1.21
   (11Z,14Z,17Z)-eicosatrienoyl-CoA + L-carnitine ⇌ (11Z,14Z,17Z)-eicosatrienoylcarnitine + CoA  (cytosol)
   Genes: CPT1A or CPT1C or CPT1B

43. MAR02736, EC 2.3.1.21
   13,16,19-docosatrienoyl-CoA + L-carnitine ⇌ 13,16,19-docosatrienoylcarnitine + CoA  (cytosol)
   Genes: CPT1A or CPT1C or CPT1B

44. MAR02739, EC 2.3.1.21
   10,13,16,19-docosatetraenoyl-CoA + L-carnitine ⇌ 10,13,16,19-docosatetraenoylcarnitine + CoA  (cytosol)
   Genes: CPT1A or CPT1C or CPT1B

45. palmitoyl-CoA:L-carnitine O-palmitoyltransferase, EC 2.3.1.21
   CoA + linoleic-carnitine ⇌ L-carnitine + linoleoyl-CoA  (cytosol)
   Genes: CPT1A or CPT1C or CPT1B
   Evidence: PMID 1735445, 1988962, 2355017, 6361812, 7892212

46. MAR02746, EC 2.3.1.21
   CoA + gamma-linolenoylcarnitine ⇌ gamma-linolenoyl-CoA + L-carnitine  (cytosol)
   Genes: CPT1A or CPT1C or CPT1B

47. MAR02752, EC 2.3.1.21
   CoA + eicosatrienoylcarnitine ⇌ dihomo-gamma-linolenoyl-CoA + L-carnitine  (cytosol)
   Genes: CPT1A or CPT1C or CPT1B

48. palmitoyl-CoA:L-carnitine O-palmitoyltransferase, EC 2.3.1.21
   arachidonyl-carnitine + CoA ⇌ arachidonyl-CoA + L-carnitine  (cytosol)
   Genes: CPT1A or CPT1C or CPT1B
   Evidence: PMID 1735445, 1988962, 2355017, 6361812, 7892212

49. MAR02759, EC 2.3.1.21
   (7Z,10Z,13Z,16Z)-docosatetraenoyl-CoA + L-carnitine ⇌ CoA + ocosatetraenoylcarnitine  (cytosol)
   Genes: CPT1A or CPT1C or CPT1B

50. MAR02762, EC 2.3.1.21
   (4Z,7Z,10Z,13Z,16Z)-docosapentaenoyl-CoA + L-carnitine ⇌ (4Z,7Z,10Z,13Z,16Z)-docosapentaenoylcarnitine + CoA  (cytosol)
   Genes: CPT1A or CPT1C or CPT1B

51. MAR02768, EC 2.3.1.21
   (11Z,14Z)-eicosadienoyl-CoA + L-carnitine ⇌ CoA + eicosadienoylcarnitine  (cytosol)
   Genes: CPT1A or CPT1C or CPT1B

52. MAR02771, EC 2.3.1.21
   (13Z,16Z)-docosadienoyl-CoA + L-carnitine ⇌ (13Z,16Z)-docosadienoylcarnitine + CoA + H+  (cytosol)
   Genes: CPT1A or CPT1C or CPT1B

53. MAR02774, EC 2.3.1.21
   10,13,16-docosatrienoyl-CoA + L-carnitine ⇌ 10,13,16-docosatrienoylcarnitine + CoA  (cytosol)
   Genes: CPT1A or CPT1C or CPT1B

54. MAR02877, EC 2.3.1.21
   12,15,18,21-tetracosatetraenoyl-CoA + L-carnitine ⇌ 12,15,18,21-tetracosatetraenoylcarnitine + CoA  (cytosol)
   Genes: CPT1A or CPT1C or CPT1B

55. Octanoyl-CoA:L-carnitine O-octanoyltransferase, EC 2.3.1.21
   CoA + L-octanoylcarnitine ⇌ L-carnitine + octanoyl-CoA  (cytosol)
   Genes: CPT1A or CPT1C or CPT1B
   Evidence: PMID 1735445, 1988962, 2355017, 6361812, 7892212

56. MAR03521
   4(R),8-dimethyl-nonanoyl-CoA + L-carnitine ⇌ 4,8-dimethylnonanoylcarnitine + CoA  (cytosol)

57. MAR08419
   2(S),6-dimethyl-heptanoyl-CoA + L-carnitine ⇌ 2,6-dimethylheptanoyl-carnitine + CoA  (cytosol)

Genes: CPT1A, CPT1C, CPT1B

Subsystem: Carnitine shuttle (cytosolic)